Cardiolipin Biosynthesis CL(i-12:0/i-12:0/15:0/i-22:0) (SMP0375885)

Organism: Homo sapiens
Category: Metabolite Pathway / Metabolic

Description:
Cardiolipin (CL) is an important component of the inner mitochondrial membrane where it constitutes about 20% of the total lipid composition. It is essential for the optimal function of numerous enzymes that are involved in mitochondrial energy metabolism (Wikipedia). Cardiolipin biosynthesis occurs mainly in the mitochondria, but there also exists an alternative synthesis route for CDP-diacylglycerol that takes place in the endoplasmic reticulum. This second route may supplement this pathway. All membrane-localized enzymes are coloured dark green in the image. First, dihydroxyacetone phosphate (or glycerone phosphate) from glycolysis is used by the cytosolic enzyme glycerol-3-phosphate dehydrogenase [NAD(+)] to synthesize sn-glycerol 3-phosphate. Second, the mitochondrial outer membrane enzyme glycerol-3-phosphate acyltransferase esterifies an acyl-group to the sn-1 position of sn-glycerol 3-phosphate to form 1-acyl-sn-glycerol 3-phosphate (lysophosphatidic acid or LPA). Third, the enzyme 1-acyl-sn-glycerol-3-phosphate acyltransferase converts LPA into phosphatidic acid (PA or 1,2-diacyl-sn-glycerol 3-phosphate) by esterifying an acyl-group to the sn-2 position of the glycerol backbone. PA is then transferred to the inner mitochondrial membrane to continue cardiolipin synthesis. Fourth, magnesium-dependent phosphatidate cytidylyltransferase catalyzes the conversion of PA into CDP-diacylglycerol. Fifth, CDP-diacylglycerol--glycerol-3-phosphate 3-phosphatidyltransferase synthesizes phosphatidylglycerophosphate (PGP). Sixth, phosphatidylglycerophosphatase and protein-tyrosine phosphatase dephosphorylates PGP to form phosphatidylglycerol (PG). Last, cardiolipin synthase catalyzes the synthesis of cardiolipin by transferring a phosphatidyl group from a second CDP-diacylglycerol to PG. It requires a divalent metal cation cofactor.

Reactions among these elements:
1. Dihydroxyacetone phosphate + NADH => Glycerol 3-phosphate + NAD; catalyst: Glycerol-3-phosphate dehydrogenase [NAD(+)], cytoplasmic (GPD1)
2. Isododecanoyl-CoA + Glycerol 3-phosphate => Coenzyme A + LysoPA(i-12:0/0:0); catalyst: Glycerol-3-phosphate acyltransferase (GPAM)
3. LysoPA(i-12:0/0:0) + Isododecanoyl-CoA => PA(i-12:0/i-12:0) + Coenzyme A; catalyst: 1-Acyl-sn-glycerol-3-phosphate acyltransferase epsilon (AGPAT5)
4. Cytidine triphosphate + PA(i-12:0/i-12:0) => Pyrophosphate + CDP-DG(i-12:0/i-12:0); catalyst: Phosphatidate cytidylyltransferase 2 (CDS2)
5. CDP-DG(i-12:0/i-12:0) + Glycerol 3-phosphate => PGP(i-12:0/i-12:0) + Cytidine monophosphate; catalyst: CDP-diacylglycerol--glycerol-3-phosphate 3-phosphatidyltransferase, mitochondrial (PGS1)

Proteins:
Glycerol-3-phosphate dehydrogenase [NAD(+)], cytoplasmic (GPD1, P21695); 1-Acyl-sn-glycerol-3-phosphate acyltransferase epsilon (AGPAT5, Q9NUQ2); Phosphatidate cytidylyltransferase 2 (CDS2, O95674); CDP-diacylglycerol--glycerol-3-phosphate 3-phosphatidyltransferase, mitochondrial (PGS1, Q32NB8); Phosphatidylglycerophosphatase and protein-tyrosine phosphatase 1 (PTPMT1, Q8WUK0); Cardiolipin synthase (CRLS1, Q9UJA2); Glycerol-3-phosphate acyltransferase

Genes in the diagram:
GPAM

Metabolites:
CDP-DG(i-12:0/i-12:0); Coenzyme A; Cytidine monophosphate; Cytidine triphosphate; Dihydroxyacetone phosphate; Glycerol 3-phosphate; Hydrogen Ion; Isododecanoyl-CoA; LysoPA(i-12:0/0:0); NAD; NADH; PA(i-12:0/i-12:0); PG(16:0/16:0); PGP(i-12:0/i-12:0); Phosphate; Pyrophosphate; Water

References:
PMID 16678169, PMID 21173190, PMID 22409430, PMID 16460752, PMID 24549054, PMID 7772607, PMID 14702039, PMID 17974005